Biosynthesis of secondary metabolites - Pseudomonas aeruginosa PAO1 (part 3 of 3)
KEGG pathway pae01110
Organism: Pseudomonas aeruginosa PAO1 (Prokaryotes > Bacteria > other Gammaproteobacteria > Pseudomonas)
The steps and any description are KEGG's general ones. This genome's genes are matched to them by orthology.

## Further reactions
  Phosphatidylserine <=> Phosphatidylethanolamine. Phosphatidylserine <=> Phosphatidylethanolamine + CO2 (R02055, EC 4.1.1.65). Catalysed by phosphatidylserine decarboxylase: psd (PA4957).
  Phosphatidate <=> CDP-diacylglycerol. CTP + Phosphatidate <=> Diphosphate + CDP-diacylglycerol (R01799, EC 2.7.7.41). Catalysed by phosphatidate cytidylyltransferase: PA2536, cdsA (PA3651).
  CDP-diacylglycerol <=> Phosphatidylcholine. CDP-diacylglycerol + Choline <=> CMP + Phosphatidylcholine (R05794, EC 2.7.8.24). Catalysed by phosphatidylcholine synthase: pcs (PA3857).
  Phosphatidate <=> 1-Acyl-sn-glycerol 3-phosphate. Phosphatidate + CoA <=> 1-Acyl-sn-glycerol 3-phosphate + Acyl-CoA (R02241, EC 2.3.1.51). Catalysed by 1-acyl-sn-glycerol-3-phosphate acyltransferase: lptA (PA0005).
  Phosphatidylcholine <=> 1,2-Diacyl-sn-glycerol. Phosphatidylcholine + H2O <=> 1,2-Diacyl-sn-glycerol + Choline phosphate (R01312, EC 3.1.4.3). Catalysed by phospholipase C: plcH (PA0844), plcN (PA3319).
  1,2-Diacyl-sn-glycerol <=> Phosphatidate. ATP + 1,2-Diacyl-sn-glycerol <=> ADP + Phosphatidate (R02240, EC 2.7.1.107). Catalysed by diacylglycerol kinase (ATP): dgkA (PA3603).
  Phosphatidylethanolamine <=> 1,2-Diacyl-sn-glycerol. Phosphatidylethanolamine + H2O <=> 1,2-Diacyl-sn-glycerol + Ethanolamine phosphate (R02052, EC 3.1.4.3). Catalysed by phospholipase C: plcH, plcN.
  ADP <=> ATP. ATP + NDP <=> ADP + Nucleoside triphosphate (R00331, EC 2.7.4.6). Catalysed by nucleoside-diphosphate kinase: ndk (PA3807).
  L-Glutamate 5-semialdehyde <=> L-Glutamyl 5-phosphate. L-Glutamate 5-semialdehyde + Orthophosphate + NADP+ <=> L-Glutamyl 5-phosphate + NADPH + H+ (R03313, EC 1.2.1.41). Catalysed by glutamate-5-semialdehyde dehydrogenase: proA (PA4007).
  N-Acetyl-L-glutamate 5-semialdehyde <=> N-Acetyl-L-glutamate 5-phosphate. N-Acetyl-L-glutamate 5-semialdehyde + Orthophosphate + NADP+ <=> N-Acetyl-L-glutamate 5-phosphate + NADPH + H+ (R03443, EC 1.2.1.38). Catalysed by N-acetyl-gamma-glutamyl-phosphate reductase: argC (PA0662).
  L-Ornithine <=> Putrescine. L-Ornithine <=> Putrescine + CO2 (R00670, EC 4.1.1.17). Catalysed by ornithine decarboxylase: speC (PA4519).
  S-Adenosylmethioninamine + Putrescine <=> Spermidine. S-Adenosylmethioninamine + Putrescine <=> 5'-Methylthioadenosine + Spermidine (R01920, EC 2.5.1.16). Catalysed by spermidine synthase: speE (PA1687), PA4774.
  sn-Glycerol 3-phosphate <=> Glycerone phosphate. sn-Glycerol 3-phosphate + NAD+ <=> Glycerone phosphate + NADH + H+ (R00842, EC 1.1.1.94). Catalysed by glycerol-3-phosphate dehydrogenase (NAD(P)+): gpsA (PA1614).
  sn-Glycerol 3-phosphate <=> Glycerone phosphate. sn-Glycerol 3-phosphate + NADP+ <=> Glycerone phosphate + NADPH + H+ (R00844, EC 1.1.1.94). Catalysed by glycerol-3-phosphate dehydrogenase (NAD(P)+): gpsA.
  sn-Glycerol 3-phosphate <=> Glycerone phosphate. sn-Glycerol 3-phosphate + FAD <=> Glycerone phosphate + FADH2 (R00848, EC 1.1.5.3). Catalysed by glycerol-3-phosphate dehydrogenase: PA1489, PA3025, glpD (PA3584).
  sn-Glycerol 3-phosphate <=> 1-Acyl-sn-glycerol 3-phosphate. sn-Glycerol 3-phosphate + Acyl-CoA <=> 1-Acyl-sn-glycerol 3-phosphate + CoA (R00851, EC 2.3.1.15). Catalysed by glycerol-3-phosphate O-acyltransferase: plsB (PA3673).
  sn-Glycerol 3-phosphate <=> 1-Acyl-sn-glycerol 3-phosphate. Acyl phosphate + sn-Glycerol 3-phosphate <=> 1-Acyl-sn-glycerol 3-phosphate + Orthophosphate (R12241, EC 2.3.1.275). Catalysed by acyl phosphate:glycerol-3-phosphate acyltransferase: PA0581.
  D-Ribulose 5-phosphate <=> D-Xylulose 5-phosphate (R01529, EC 5.1.3.1). Catalysed by ribulose-phosphate 3-epimerase: rpe (PA0607).
  2-Polyprenyl-6-methoxyphenol <=> 2-Polyprenyl-6-methoxy-1,4-benzoquinone. 2-Polyprenyl-6-methoxyphenol + Oxygen <=> 2-Polyprenyl-6-methoxy-1,4-benzoquinone + H2O (R08773, EC 1.14.13.-). Catalysed by 2-octaprenyl-6-methoxyphenol hydroxylase: ubiH.
  2-Polyprenyl-6-methoxy-1,4-benzoquinone <=> 2-Polyprenyl-3-methyl-6-methoxy-1,4-benzoquinone. 2-Polyprenyl-6-methoxy-1,4-benzoquinone + S-Adenosyl-L-methionine <=> 2-Polyprenyl-3-methyl-6-methoxy-1,4-benzoquinone + S-Adenosyl-L-homocysteine (R08774). Catalysed by demethylmenaquinone methyltransferase / 2-methoxy-6-polyprenyl-1,4-benzoquinol methylase: ubiE.
  2-Polyprenyl-3-methyl-6-methoxy-1,4-benzoquinone <=> 2-Polyprenyl-3-methyl-5-hydroxy-6-methoxy-1,4-benzoquinone. 2-Polyprenyl-3-methyl-6-methoxy-1,4-benzoquinone + Reduced acceptor + Oxygen <=> 2-Polyprenyl-3-methyl-5-hydroxy-6-methoxy-1,4-benzoquinone + Acceptor + H2O (R08775, EC 1.14.13.-). Catalysed by 3-demethoxyubiquinol 3-hydroxylase: PA0655.
  D-Fructose 1,6-bisphosphate <=> Glycerone phosphate + D-Glyceraldehyde 3-phosphate (R01068, EC 4.1.2.13). Catalysed by fructose-bisphosphate aldolase, class II: fda (PA0555).
  D-Glyceraldehyde 3-phosphate <=> Glycerone phosphate (R01015, EC 5.3.1.1). Catalysed by triosephosphate isomerase (TIM): tpiA (PA4748).
  D-Glyceraldehyde 3-phosphate <=> 3-Phospho-D-glyceroyl phosphate. D-Glyceraldehyde 3-phosphate + Orthophosphate + NAD+ <=> 3-Phospho-D-glyceroyl phosphate + NADH + H+ (R01061, EC 1.2.1.12). Catalysed by glyceraldehyde 3-phosphate dehydrogenase (phosphorylating): PA3001, gapA (PA3195).
  D-Glyceraldehyde 3-phosphate + D-Fructose 6-phosphate <=> D-Erythrose 4-phosphate + D-Xylulose 5-phosphate. D-Fructose 6-phosphate + D-Glyceraldehyde 3-phosphate <=> D-Erythrose 4-phosphate + D-Xylulose 5-phosphate (R01067, EC 2.2.1.1). Catalysed by transketolase: tktA (PA0548).
  D-Glyceraldehyde 3-phosphate + Sedoheptulose 7-phosphate <=> D-Xylulose 5-phosphate + D-Ribose 5-phosphate. Sedoheptulose 7-phosphate + D-Glyceraldehyde 3-phosphate <=> D-Ribose 5-phosphate + D-Xylulose 5-phosphate (R01641, EC 2.2.1.1). Catalysed by transketolase: tktA.
  D-Ribose 5-phosphate <=> 5-Phospho-alpha-D-ribose 1-diphosphate. ATP + D-Ribose 5-phosphate <=> AMP + 5-Phospho-alpha-D-ribose 1-diphosphate (R01049, EC 2.7.6.1). Catalysed by ribose-phosphate pyrophosphokinase: prs (PA4670).
  D-Ribose 5-phosphate <=> D-Ribulose 5-phosphate (R01056, EC 5.3.1.6). Catalysed by ribose 5-phosphate isomerase A: rpiA (PA0330).
  D-Glyceraldehyde 3-phosphate + Sedoheptulose 7-phosphate <=> D-Erythrose 4-phosphate + D-Fructose 6-phosphate. Sedoheptulose 7-phosphate + D-Glyceraldehyde 3-phosphate <=> D-Erythrose 4-phosphate + D-Fructose 6-phosphate (R08575, EC 2.2.1.2). Catalysed by transaldolase: tal (PA2796).
  D-Fructose 6-phosphate <=> D-Fructose 1,6-bisphosphate. D-Fructose 1,6-bisphosphate + H2O <=> D-Fructose 6-phosphate + Orthophosphate (R00762, EC 3.1.3.11). Catalysed by fructose-1,6-bisphosphatase I: fbp (PA5110).
  L-2-Aminoadipate <=> 2-Oxoadipate. L-2-Aminoadipate + 2-Oxoglutarate <=> 2-Oxoadipate + L-Glutamate (R01939, EC 2.6.1.39). Catalysed by 2-aminoadipate transaminase: PA1654.
  2-Oxoadipate <=> Glutaryl-CoA. 2-Oxoadipate + CoA + NAD+ <=> Glutaryl-CoA + CO2 + NADH + H+ (R01933, EC 1.2.1.-). Catalysed by dihydrolipoyl dehydrogenase: lpdG, lpdV, lpd3; 2-oxoglutarate dehydrogenase E2 component (dihydrolipoamide succinyltransferase): sucB.
  Glutaryl-CoA <=> Crotonoyl-CoA. Glutaryl-CoA + Electron-transferring flavoprotein <=> Crotonoyl-CoA + Reduced electron-transferring flavoprotein + CO2 (R02488, EC 1.3.8.6). Catalysed by glutaryl-CoA dehydrogenase: gcdH (PA0447).
  Indole <=> L-Tryptophan. L-Serine + Indole <=> L-Tryptophan + H2O (R00674, EC 4.2.1.20). Catalysed by tryptophan synthase alpha chain: trpA; tryptophan synthase beta chain: trpB.
  S-Adenosyl-L-methionine <=> S-Adenosylmethioninamine. S-Adenosyl-L-methionine + H+ <=> S-Adenosylmethioninamine + CO2 (R00178, EC 4.1.1.50). Catalysed by S-adenosylmethionine decarboxylase: speD (PA0654), PA4773.
  (2-Aminobenzoyl)acetate <=> 2-Hydroxylaminobenzoylacetate (R13729). Catalysed by 2-aminobenzoylacetate monooxygenase: pqsL (PA4190).
  Shikimate <=> 3-Dehydroshikimate. Shikimate + NAD+ <=> 3-Dehydroshikimate + NADH + H+ (R06847, EC 1.1.1.24). Catalysed by quinate/shikimate dehydrogenase (NAD+): PA0244.
  Urea <=> Urea-1-carboxylate. ATP + Urea + HCO3- <=> ADP + Orthophosphate + Urea-1-carboxylate (R00774, EC 6.3.4.6). Catalysed by urea/guanidine carboxylase: PA0495.
  L-Arginine <=> L-Citrulline. L-Arginine + H2O <=> L-Citrulline + Ammonia (R00552, EC 3.5.3.6). Catalysed by arginine deiminase: arcA (PA5171).
  L-Arginine <=> Agmatine. L-Arginine <=> Agmatine + CO2 (R00566, EC 4.1.1.19). Catalysed by arginine decarboxylase: ldcA (PA1818); arginine decarboxylase: speA (PA4839).
  Agmatine <=> N-Carbamoylputrescine. Agmatine + H2O <=> N-Carbamoylputrescine + Ammonia (R01416, EC 3.5.3.12). Catalysed by agmatine deiminase: aguA (PA0292).
  Isocitrate <=> Oxalosuccinate. Isocitrate + NADP+ <=> Oxalosuccinate + NADPH + H+ (R01899, EC 1.1.1.42). Catalysed by isocitrate dehydrogenase: icd (PA2623), idh (PA2624).
  Oxalosuccinate <=> 2-Oxoglutarate. Oxalosuccinate <=> 2-Oxoglutarate + CO2 (R00268, EC 1.1.1.42). Catalysed by isocitrate dehydrogenase: icd, idh.
  (S)-Malate <=> Oxaloacetate. (S)-Malate + Quinone <=> Oxaloacetate + Hydroquinone (R00361, EC 1.1.5.4). Catalysed by malate dehydrogenase (quinone): mqoA (PA3452), mqoB (PA4640).
  (S)-Malate <=> Fumarate. (S)-Malate <=> Fumarate + H2O (R01082, EC 4.2.1.2). Catalysed by fumarate hydratase, class I: PA4333; fumarate hydratase, class II: fumC2 (PA0854), fumC1 (PA4470).
  D-Glucose 1-phosphate <=> alpha-D-Glucose 6-phosphate (R00959, EC 5.4.2.2). Catalysed by phosphomannomutase / phosphoglucomutase: algC.
  alpha-D-Glucose 6-phosphate <=> beta-D-Glucose 6-phosphate (R02739, EC 5.1.3.15, 5.3.1.9). Catalysed by glucose-6-phosphate 1-epimerase: PA5422; glucose-6-phosphate isomerase: pgi (PA4732).
  beta-D-Glucose 6-phosphate <=> D-Glucono-1,5-lactone 6-phosphate. beta-D-Glucose 6-phosphate + NADP+ <=> D-Glucono-1,5-lactone 6-phosphate + NADPH + H+ (R02736, EC 1.1.1.363, 1.1.1.49). Catalysed by glucose-6-phosphate 1-dehydrogenase: zwf (PA3183), PA5439.
  D-Glucono-1,5-lactone 6-phosphate <=> 6-Phospho-D-gluconate. D-Glucono-1,5-lactone 6-phosphate + H2O <=> 6-Phospho-D-gluconate (R02035, EC 3.1.1.31). Catalysed by 6-phosphogluconolactonase: pgl (PA3182); 6-phosphogluconolactonase: ppgL (PA4204).
  beta-D-Glucose 6-phosphate <=> D-Glucono-1,5-lactone 6-phosphate. beta-D-Glucose 6-phosphate + NAD+ <=> D-Glucono-1,5-lactone 6-phosphate + NADH + H+ (R10907, EC 1.1.1.363). Catalysed by glucose-6-phosphate 1-dehydrogenase: zwf, PA5439.
  alpha-D-Glucose 6-phosphate <=> beta-D-Fructose 6-phosphate (R02740, EC 5.3.1.9). Catalysed by glucose-6-phosphate isomerase: pgi.
  alpha-D-Glucose 6-phosphate <=> D-Fructose 6-phosphate (R13199, EC 5.3.1.9). Catalysed by glucose-6-phosphate isomerase: pgi.
  D-Glucose 1-phosphate <=> D-Glucose 6-phosphate (R08639, EC 5.4.2.2). Catalysed by phosphomannomutase / phosphoglucomutase: algC.
  D-Glucose 6-phosphate <=> D-Glucose. ATP + D-Glucose <=> ADP + D-Glucose 6-phosphate (R00299, EC 2.7.1.2). Catalysed by glucokinase: glk (PA3193).
  D-Gluconic acid <=> 6-Phospho-D-gluconate. ATP + D-Gluconic acid <=> ADP + 6-Phospho-D-gluconate (R01737, EC 2.7.1.12). Catalysed by gluconokinase: PA2321.
  D-Glucose <=> D-Glucono-1,5-lactone. D-Glucose + Ubiquinone <=> D-Glucono-1,5-lactone + Ubiquinol (R06620, EC 1.1.5.2). Catalysed by quinoprotein glucose dehydrogenase: gcd (PA2290).
  D-Glucose 6-phosphate <=> D-Fructose 6-phosphate (R00771, EC 5.3.1.9). Catalysed by glucose-6-phosphate isomerase: pgi.
  1D-myo-Inositol 3-phosphate <=> myo-Inositol. 1D-myo-Inositol 3-phosphate + H2O <=> myo-Inositol + Orthophosphate (R01187, EC 3.1.3.25). Catalysed by myo-inositol-1(or 4)-monophosphatase: PA3818.
  Starch <=> D-Glucose 1-phosphate. Starch + Orthophosphate <=> Amylose + D-Glucose 1-phosphate (R02111, EC 2.4.1.1). Catalysed by glycogen phosphorylase: glgP (PA2144); 4-alpha-glucanotransferase: PA2163.
  Starch <=> Maltose + Dextrin. Starch <=> Dextrin + Maltose (R02112, EC 3.2.1.1). Catalysed by maltose alpha-D-glucosyltransferase / alpha-amylase: PA2152.
  Maltodextrin <=> Maltose. Maltodextrin + H2O <=> Maltose (R11262, EC 3.2.1.1). Catalysed by maltose alpha-D-glucosyltransferase / alpha-amylase: PA2152.
  alpha,alpha-Trehalose <=> D-Glucose. alpha,alpha-Trehalose + H2O <=> 2 D-Glucose (R00010, EC 3.2.1.28). Catalysed by alpha,alpha-trehalase: treA (PA2416).
  L-Homoserine <=> O-Succinyl-L-homoserine. Succinyl-CoA + L-Homoserine <=> CoA + O-Succinyl-L-homoserine (R01777, EC 2.3.1.46). Catalysed by homoserine O-acetyltransferase/O-succinyltransferase: metX (PA0390).
  Succinate <=> Succinyl-CoA. ATP + Succinate + CoA <=> ADP + Orthophosphate + Succinyl-CoA (R00405, EC 6.2.1.5). Catalysed by succinyl-CoA synthetase alpha subunit: sucD (PA1589); succinyl-CoA synthetase beta subunit: sucC (PA1588).
  Succinate <=> Fumarate. Quinone + Succinate <=> Hydroquinone + Fumarate (R02164, EC 1.3.5.1). Catalysed by succinate dehydrogenase flavoprotein subunit: sdhA (PA1583); succinate dehydrogenase iron-sulfur subunit: sdhB (PA1584); succinate dehydrogenase cytochrome b subunit: sdhC (PA1581); succinate dehydrogenase membrane anchor subunit: sdhD (PA1582).
  Succinate <=> Succinyl-CoA. Succinyl-CoA + Acetate <=> Acetyl-CoA + Succinate (R10343, EC 2.8.3.18). Catalysed by succinyl-CoA:acetate CoA-transferase: PA5445.
  L-Threonine <=> Glycine. L-Threonine <=> Glycine + Acetaldehyde (R00751, EC 4.1.2.48). Catalysed by threonine aldolase: PA0902, ltaA (PA5413).
  L-Threonine <=> 2-Oxobutanoate. L-Threonine <=> 2-Oxobutanoate + Ammonia (R00996, EC 4.3.1.19). Catalysed by threonine dehydratase: ilvA1, PA0851, ilvA2.
  beta-Citronellol <=> (R)-(+)-Citronellal. beta-Citronellol + NAD+ <=> (R)-(+)-Citronellal + NADH + H+ (R10125, EC 1.1.1.-). Catalysed by citronellol/citronellal dehydrogenase: atuB (PA2887); citronellol/citronellal dehydrogenase: atuG (PA2892).
  Penicillin <=> 6-Aminopenicillanate. Penicillin + H2O <=> Carboxylate + 6-Aminopenicillanate (R02170, EC 3.5.1.11). Catalysed by penicillin G amidase: PA0305, PA1893.
  Fe-coproporphyrin III <=> Coproporphyrin III. Fe-coproporphyrin III + 2 H+ <=> Coproporphyrin III + Fe2+ (R11329, EC 4.99.1.9). Catalysed by protoporphyrin/coproporphyrin ferrochelatase: hemH.
  Aminofructose 6-phosphate <=> Iminoerythrose 4-phosphate. Aminofructose 6-phosphate + D-Ribose 5-phosphate <=> Iminoerythrose 4-phosphate + Sedoheptulose 7-phosphate (R06590, EC 2.2.1.1). Catalysed by transketolase: tktA.
  AMP <=> ADP. ATP + AMP <=> 2 ADP (R00127, EC 2.7.4.3). Catalysed by adenylate kinase: adk (PA3686).
  IMP <=> 1-(5'-Phosphoribosyl)-5-formamido-4-imidazolecarboxamide. IMP + H2O <=> 1-(5'-Phosphoribosyl)-5-formamido-4-imidazolecarboxamide (R01127, EC 3.5.4.10). Catalysed by phosphoribosylaminoimidazolecarboxamide formyltransferase / IMP cyclohydrolase: purH (PA4854).
  IMP <=> Xanthosine 5'-phosphate. IMP + NAD+ + H2O <=> Xanthosine 5'-phosphate + NADH + H+ (R01130, EC 1.1.1.205). Catalysed by IMP dehydrogenase: guaB (PA3770).
  Xanthosine 5'-phosphate <=> Xanthine. Xanthosine 5'-phosphate + Diphosphate <=> Xanthine + 5-Phospho-alpha-D-ribose 1-diphosphate (R02142, EC 2.4.2.22, 2.4.2.8). Catalysed by hypoxanthine phosphoribosyltransferase: PA4645; xanthine phosphoribosyltransferase: PA5298.
  Xanthosine 5'-phosphate <=> Xanthosine. Xanthosine 5'-phosphate + H2O <=> Xanthosine + Orthophosphate (R02719, EC 3.1.3.5). Catalysed by 5'/3'-nucleotidase: surE (PA3625).
  Xanthosine <=> Xanthine. Xanthosine + Orthophosphate <=> Xanthine + alpha-D-Ribose 1-phosphate (R02297, EC 2.4.2.1). Catalysed by purine/pyrimidine-nucleoside phosphorylase: PA1574.
  L-Asparagine <=> L-Aspartate. L-Asparagine + H2O <=> L-Aspartate + Ammonia (R00485, EC 3.5.1.1, 3.5.1.38). Catalysed by L-asparaginase: ansA (PA2253); glutamin-(asparagin-)ase: ansB.
  Sulfate <=> Adenylyl sulfate. ATP + Sulfate <=> Diphosphate + Adenylyl sulfate (R00529, EC 2.7.7.4). Catalysed by bifunctional enzyme CysN/CysC: cysN (PA4442); sulfate adenylyltransferase subunit 2: cysD (PA4443).
  L-Asparagine <=> L-Aspartate. ATP + L-Aspartate + L-Glutamine + H2O <=> AMP + Diphosphate + L-Asparagine + L-Glutamate (R00578, EC 6.3.5.4). Catalysed by asparagine synthase (glutamine-hydrolysing): phzH (PA0051), PA2084, PA3459.
  N-Acetylornithine <=> L-Ornithine. N-Acetylornithine + H2O <=> Acetate + L-Ornithine (R00669, EC 3.5.1.16). Catalysed by acetylornithine deacetylase: argE (PA5206), PA5390.
  Ethanol <=> Acetaldehyde. Ethanol + NADP+ <=> Acetaldehyde + NADPH + H+ (R00746, EC 1.1.1.2). Catalysed by alcohol dehydrogenase (NADP+): PA2275.
  Ethanol <=> Acetaldehyde. Ethanol + NAD+ <=> Acetaldehyde + NADH + H+ (R00754, EC 1.1.1.1). Catalysed by S-(hydroxymethyl)glutathione dehydrogenase / alcohol dehydrogenase: adhC (PA3629); alcohol dehydrogenase, propanol-preferring: adhA (PA5427); alcohol / (R,R)-butanediol / aldehyde dehydrogenase: PA2119.
  5-Phosphoribosylamine <=> 5-Phospho-alpha-D-ribose 1-diphosphate. 5-Phosphoribosylamine + Diphosphate + L-Glutamate <=> L-Glutamine + 5-Phospho-alpha-D-ribose 1-diphosphate + H2O (R01072, EC 2.4.2.14). Catalysed by amidophosphoribosyltransferase: purF (PA3108).
  L-Leucine <=> 4-Methyl-2-oxopentanoate. L-Leucine + H2O + NAD+ <=> 4-Methyl-2-oxopentanoate + Ammonia + NADH + H+ (R01088, EC 1.4.1.9). Catalysed by leucine dehydrogenase: ldh.
  L-Leucine <=> 4-Methyl-2-oxopentanoate. L-Leucine + 2-Oxoglutarate <=> 4-Methyl-2-oxopentanoate + L-Glutamate (R01090, EC 2.6.1.42). Catalysed by branched-chain amino acid aminotransferase: ilvE.
  Butanoyl-CoA <=> Crotonoyl-CoA. Butanoyl-CoA + NAD+ <=> Crotonoyl-CoA + NADH + H+ (R01171, EC 1.3.1.44). Catalysed by enoyl-[acyl-carrier protein] reductase / trans-2-enoyl-CoA reductase (NAD+): PA2950.
  Butanoyl-CoA <=> Crotonoyl-CoA. Butanoyl-CoA + FAD <=> FADH2 + Crotonoyl-CoA (R01175, EC 1.3.8.1, 1.3.8.7). Catalysed by butyryl-CoA dehydrogenase: PA2552; acyl-CoA dehydrogenase: PA0879, PA1535, PA2550, PA3593, PA4979, PA4994.
  beta-D-Glucose <=> beta-D-Glucose 6-phosphate. ATP + beta-D-Glucose <=> ADP + beta-D-Glucose 6-phosphate (R01600, EC 2.7.1.2). Catalysed by glucokinase: glk.
  Apo-[acyl-carrier protein] <=> Acyl-carrier protein. CoA + Apo-[acyl-carrier protein] <=> Adenosine 3',5'-bisphosphate + Acyl-carrier protein (R01625, EC 2.7.8.7). Catalysed by enterobactin synthetase component D / holo-[acyl-carrier protein] synthase: pcpS.
  alpha-D-Glucose <=> alpha-D-Glucose 6-phosphate. ATP + alpha-D-Glucose <=> ADP + alpha-D-Glucose 6-phosphate (R01786, EC 2.7.1.2). Catalysed by glucokinase: glk.
  (S)-3-Hydroxybutanoyl-CoA <=> Acetoacetyl-CoA. (S)-3-Hydroxybutanoyl-CoA + NAD+ <=> Acetoacetyl-CoA + NADH + H+ (R01975, EC 1.1.1.35). Catalysed by 3-hydroxyacyl-CoA dehydrogenase / enoyl-CoA hydratase / 3-hydroxybutyryl-CoA epimerase: PA1737; 3-hydroxyacyl-CoA dehydrogenase / enoyl-CoA hydratase / 3-hydroxybutyryl-CoA epimerase / enoyl-CoA isomerase: faoA (PA3014).
  N-Acetylornithine <=> N-Acetyl-L-glutamate 5-semialdehyde. N-Acetylornithine + 2-Oxoglutarate <=> N-Acetyl-L-glutamate 5-semialdehyde + L-Glutamate (R02283, EC 2.6.1.11). Catalysed by acetylornithine/N-succinyldiaminopimelate aminotransferase: PA0530.
  Prunasin <=> Mandelonitrile. Prunasin + H2O <=> Mandelonitrile + D-Glucose (R02558, EC 3.2.1.21). Catalysed by beta-glucosidase: bglX.
  (R,R)-Butane-2,3-diol <=> (R)-Acetoin. (R,R)-Butane-2,3-diol + NAD+ <=> (R)-Acetoin + NADH + H+ (R02946, EC 1.1.1.4). Catalysed by (R,R)-butanediol dehydrogenase / meso-butanediol dehydrogenase / diacetyl reductase: PA4097, PA4153; meso-butanediol dehydrogenase / (S,S)-butanediol dehydrogenase / diacetyl reductase: PA4148; alcohol / (R,R)-butanediol / aldehyde dehydrogenase: PA2119.
  Prunasin <=> Amygdalin. Prunasin + D-Glucose <=> Amygdalin + H2O (R02985, EC 3.2.1.21). Catalysed by beta-glucosidase: bglX.
  (S)-3-Hydroxybutanoyl-CoA <=> Crotonoyl-CoA. (S)-3-Hydroxybutanoyl-CoA <=> Crotonoyl-CoA + H2O (R03026, EC 4.2.1.17). Catalysed by enoyl-CoA hydratase: PA1629, PA1748, PA1821, PA3426, PA3591; 3-hydroxyacyl-CoA dehydrogenase / enoyl-CoA hydratase / 3-hydroxybutyryl-CoA epimerase: PA1737; 3-hydroxyacyl-CoA dehydrogenase / enoyl-CoA hydratase / 3-hydroxybutyryl-CoA epimerase / enoyl-CoA isomerase: faoA.
  (S)-2-Methylbutanoyl-CoA <=> 2-Methylbut-2-enoyl-CoA. (S)-2-Methylbutanoyl-CoA + Acceptor <=> 2-Methylbut-2-enoyl-CoA + Reduced acceptor (R03172, EC 1.3.8.1, 1.3.8.7). Catalysed by butyryl-CoA dehydrogenase: PA2552; acyl-CoA dehydrogenase: PA0879, PA1535, PA2550, PA3593, PA4979, PA4994.
  Links (S)-2-Methylbutanoyl-CoA and CoA. (S)-2-Methylbutanoyl-CoA + Enzyme N6-(dihydrolipoyl)lysine <=> CoA + [Dihydrolipoyllysine-residue (2-methylpropanoyl)transferase] S-(2-methylbutanoyl)dihydrolipoyllysine (R03174, EC 2.3.1.168). Catalysed by 2-oxoisovalerate dehydrogenase E2 component (dihydrolipoyl transacylase): bkdB (PA2249), PA3415.
  (S,S)-Butane-2,3-diol <=> (S)-Acetoin. (S,S)-Butane-2,3-diol + NAD+ <=> (S)-Acetoin + NADH + H+ (R03707, EC 1.1.1.76). Catalysed by meso-butanediol dehydrogenase / (S,S)-butanediol dehydrogenase / diacetyl reductase: PA4148.
  5-Phosphoribosylamine <=> 5'-Phosphoribosylglycinamide. ATP + 5-Phosphoribosylamine + Glycine <=> ADP + Orthophosphate + 5'-Phosphoribosylglycinamide (R04144, EC 6.3.4.13). Catalysed by phosphoribosylamine---glycine ligase: purD (PA4855).
  5'-Phosphoribosylglycinamide <=> 5'-Phosphoribosyl-N-formylglycinamide. 10-Formyltetrahydrofolate + 5'-Phosphoribosylglycinamide <=> Tetrahydrofolate + 5'-Phosphoribosyl-N-formylglycinamide (R04325, EC 2.1.2.2). Catalysed by phosphoribosylglycinamide formyltransferase 1: purN (PA0944).
  5'-Phosphoribosyl-N-formylglycinamide <=> 2-(Formamido)-N1-(5'-phosphoribosyl)acetamidine. ATP + 5'-Phosphoribosyl-N-formylglycinamide + L-Glutamine + H2O <=> ADP + Orthophosphate + 2-(Formamido)-N1-(5'-phosphoribosyl)acetamidine + L-Glutamate (R04463, EC 6.3.5.3). Catalysed by phosphoribosylformylglycinamidine synthase: purL (PA3763).
  2-(Formamido)-N1-(5'-phosphoribosyl)acetamidine <=> Aminoimidazole ribotide. ATP + 2-(Formamido)-N1-(5'-phosphoribosyl)acetamidine <=> ADP + Orthophosphate + Aminoimidazole ribotide (R04208, EC 6.3.3.1). Catalysed by phosphoribosylformylglycinamidine cyclo-ligase: purM (PA0945).
  Aminoimidazole ribotide <=> 5-Carboxyamino-1-(5-phospho-D-ribosyl)imidazole. ATP + Aminoimidazole ribotide + HCO3- <=> ADP + Orthophosphate + 5-Carboxyamino-1-(5-phospho-D-ribosyl)imidazole (R07404, EC 6.3.4.18). Catalysed by 5-(carboxyamino)imidazole ribonucleotide synthase: purK (PA5425).
  5-Carboxyamino-1-(5-phospho-D-ribosyl)imidazole <=> 1-(5-Phospho-D-ribosyl)-5-amino-4-imidazolecarboxylate (R07405, EC 5.4.99.18). Catalysed by 5-(carboxyamino)imidazole ribonucleotide mutase: purE (PA5426).
  1-(5-Phospho-D-ribosyl)-5-amino-4-imidazolecarboxylate <=> 1-(5'-Phosphoribosyl)-5-amino-4-(N-succinocarboxamide)-imidazole. ATP + 1-(5-Phospho-D-ribosyl)-5-amino-4-imidazolecarboxylate + L-Aspartate <=> ADP + Orthophosphate + 1-(5'-Phosphoribosyl)-5-amino-4-(N-succinocarboxamide)-imidazole (R04591, EC 6.3.2.6). Catalysed by phosphoribosylaminoimidazole-succinocarboxamide synthase: purC (PA1013).
  1-(5'-Phosphoribosyl)-5-amino-4-(N-succinocarboxamide)-imidazole <=> 1-(5'-Phosphoribosyl)-5-amino-4-imidazolecarboxamide. 1-(5'-Phosphoribosyl)-5-amino-4-(N-succinocarboxamide)-imidazole <=> Fumarate + 1-(5'-Phosphoribosyl)-5-amino-4-imidazolecarboxamide (R04559, EC 4.3.2.2). Catalysed by adenylosuccinate lyase: purB (PA2629), PA3516, PA3517.
  1-(5'-Phosphoribosyl)-5-amino-4-imidazolecarboxamide <=> 1-(5'-Phosphoribosyl)-5-formamido-4-imidazolecarboxamide. 10-Formyltetrahydrofolate + 1-(5'-Phosphoribosyl)-5-amino-4-imidazolecarboxamide <=> Tetrahydrofolate + 1-(5'-Phosphoribosyl)-5-formamido-4-imidazolecarboxamide (R04560, EC 2.1.2.3). Catalysed by phosphoribosylaminoimidazolecarboxamide formyltransferase / IMP cyclohydrolase: purH.
  5'-Phosphoribosylglycinamide <=> 5'-Phosphoribosyl-N-formylglycinamide. Formate + ATP + 5'-Phosphoribosylglycinamide <=> ADP + Orthophosphate + 5'-Phosphoribosyl-N-formylglycinamide (R06974, EC 6.3.1.21). Catalysed by phosphoribosylglycinamide formyltransferase 2: purT (PA3751).
  (2S,3S)-3-Hydroxy-2-methylbutanoyl-CoA <=> 2-Methylacetoacetyl-CoA. (2S,3S)-3-Hydroxy-2-methylbutanoyl-CoA + NAD+ <=> 2-Methylacetoacetyl-CoA + NADH + H+ (R04203, EC 1.1.1.35). Catalysed by 3-hydroxyacyl-CoA dehydrogenase / enoyl-CoA hydratase / 3-hydroxybutyryl-CoA epimerase: PA1737; 3-hydroxyacyl-CoA dehydrogenase / enoyl-CoA hydratase / 3-hydroxybutyryl-CoA epimerase / enoyl-CoA isomerase: faoA.
  (2S,3S)-3-Hydroxy-2-methylbutanoyl-CoA <=> 2-Methylbut-2-enoyl-CoA. (2S,3S)-3-Hydroxy-2-methylbutanoyl-CoA <=> 2-Methylbut-2-enoyl-CoA + H2O (R04204, EC 4.2.1.17). Catalysed by enoyl-CoA hydratase: PA1629, PA1748, PA1821, PA3426, PA3591; 3-hydroxyacyl-CoA dehydrogenase / enoyl-CoA hydratase / 3-hydroxybutyryl-CoA epimerase: PA1737; 3-hydroxyacyl-CoA dehydrogenase / enoyl-CoA hydratase / 3-hydroxybutyryl-CoA epimerase / enoyl-CoA isomerase: faoA.
  2-Octaprenyl-6-methoxy-1,4-benzoquinone <=> 2-Octaprenyl-3-methyl-6-methoxy-1,4-benzoquinone. 2-Octaprenyl-6-methoxy-1,4-benzoquinone + S-Adenosyl-L-methionine <=> 2-Octaprenyl-3-methyl-6-methoxy-1,4-benzoquinone + S-Adenosyl-L-homocysteine (R04990). Catalysed by demethylmenaquinone methyltransferase / 2-methoxy-6-polyprenyl-1,4-benzoquinol methylase: ubiE.
  Ethanol <=> Acetaldehyde. Ethanol + 2 Ferricytochrome c <=> 2 Ferrocytochrome c + Acetaldehyde + 2 H+ (R05198, EC 1.1.2.8). Catalysed by alcohol dehydrogenase (cytochrome c): exaA (PA1982).
  2-Octaprenyl-3-methyl-5-hydroxy-6-methoxy-1,4-benzoquinone <=> Ubiquinone-8. 2-Octaprenyl-3-methyl-5-hydroxy-6-methoxy-1,4-benzoquinone + S-Adenosyl-L-methionine <=> Ubiquinone-8 + S-Adenosyl-L-homocysteine (R05614, EC 2.1.1.64). Catalysed by 2-polyprenyl-6-hydroxyphenyl methylase / 3-demethylubiquinone-9 3-methyltransferase: ubiG.
  Ethanol <=> Acetaldehyde. Ethanol + Ubiquinone <=> Acetaldehyde + Ubiquinol (R09479, EC 1.1.5.5). Catalysed by alcohol dehydrogenase (quinone), cytochrome c subunit: PA2266.
  meso-2,3-Butanediol <=> (S)-Acetoin. meso-2,3-Butanediol + NAD+ <=> (S)-Acetoin + NADH + H+ (R10504, EC 1.1.1.-). Catalysed by (R,R)-butanediol dehydrogenase / meso-butanediol dehydrogenase / diacetyl reductase: PA4097, PA4153.
  meso-2,3-Butanediol <=> (R)-Acetoin. meso-2,3-Butanediol + NAD+ <=> (R)-Acetoin + NADH + H+ (R10505, EC 1.1.1.-). Catalysed by meso-butanediol dehydrogenase / (S,S)-butanediol dehydrogenase / diacetyl reductase: PA4148.
  Dihydro-heme d1 <=> Heme d1. Dihydro-heme d1 + Acceptor <=> Heme d1 + Reduced acceptor (R12698). Catalysed by dihydro-heme d1 dehydrogenase: nirN (PA0509).
  UDP-glucose <=> D-Glucose 1-phosphate. UTP + D-Glucose 1-phosphate <=> Diphosphate + UDP-glucose (R00289, EC 2.7.7.9). Catalysed by UTP--glucose-1-phosphate uridylyltransferase: galU (PA2023).
  D-Fructose <=> D-Fructose 6-phosphate. ATP + D-Fructose <=> ADP + D-Fructose 6-phosphate (R00760, EC 2.7.1.4). Catalysed by fructokinase: mtlZ (PA2344).
  (S)-3-Methyl-2-oxopentanoic acid + Enzyme N6-(lipoyl)lysine <=> [Dihydrolipoyllysine-residue (2-methylpropanoyl)transferase] S-(2-methylbutanoyl)dihydrolipoyllysine + CO2 (R04225, EC 1.2.4.4). Catalysed by 2-oxoisovalerate dehydrogenase E1 component subunit alpha: bkdA1 (PA2247), PA3417; 2-oxoisovalerate dehydrogenase E1 component subunit beta: bkdA2 (PA2248), PA3416.
  Enzyme N6-(dihydrolipoyl)lysine + NAD+ <=> Enzyme N6-(lipoyl)lysine + NADH + H+ (R07618, EC 1.8.1.4). Catalysed by dihydrolipoyl dehydrogenase: lpdG, lpdV, lpd3.
  (2E)-3-(4-Hydroxyphenyl)-2-isocyanoprop-2-enoate <=> Paerucumarin (R12884). Catalysed by paerucumarin biosynthesis protein PvcC: pvcC (PA2256); paerucumarin biosynthesis protein PvcD: pvcD (PA2257).

## Other genes on the map
  PA0589: thiosulfate sulfurtransferase [K02439; EC 2.8.1.1]
  plsX (PA2969): phosphate acyltransferase [K03621; EC 2.3.1.274]
  pvdA (PA2386): L-ornithine N5-oxygenase [K10531; EC 1.14.13.195, 1.14.13.196]
  aguB (PA0293): N-carbamoylputrescine amidohydrolase [K12251; EC 3.5.1.53]
  pvcB (PA2255): paerucumarin biosynthesis protein PvcB [K22874; EC 1.14.20.9, 1.14.20.10]
  pvcA (PA2254): paerucumarin biosynthesis protein PvcA [K22952; EC 4.1.99.24]
  PA3911: hypothetical protein [K24843]

## Modules complete in this genome
  Valine/isoleucine biosynthesis, pyruvate => valine / 2-oxobutanoate => isoleucine (M00019)
  Cysteine biosynthesis, serine => cysteine (M00021)
  Tryptophan biosynthesis, chorismate => tryptophan (M00023)
  Phenylalanine biosynthesis, chorismate => phenylpyruvate => phenylalanine (M00024)
  Riboflavin biosynthesis, plants and bacteria, GTP => riboflavin/FMN/FAD (M00125)
  Histidine biosynthesis, PRPP => histidine (M00026)
  Ubiquinone biosynthesis, prokaryotes, chorismate (+ polyprenyl-PP) => ubiquinol (M00117)
  Pantothenate biosynthesis, valine/L-aspartate => pantothenate (M00119)
  Threonine biosynthesis, aspartate => homoserine => threonine (M00018)
  Heme biosynthesis, plants and bacteria, glutamate => heme (M00121)
  Leucine biosynthesis, 2-oxoisovalerate => 2-oxoisocaproate (M00432)
  Siroheme biosynthesis, glutamyl-tRNA => siroheme (M00846)
  dTDP-L-Rha biosynthesis, Glc-1P => dTDP-L-Rha (M00793)
  Pyocyanine biosynthesis, chorismate => pyocyanine (M00835)
  Ubiquinone biosynthesis, O2-independent, prokaryotes, chorismate (+ polyprenyl-PP) => ubiquinol (M00989)
  PQS (Pseudomonas quinolone signal) biosynthesis, anthranilate (+ octanoyl-CoA) => HHQ => PQS (M01065)
  Paerucumarin biosynthesis, tyrosine => paerucumarin (M01068)
